# Starch and sucrose metabolism - Corynebacterium ulcerans 210931
KEGG pathway cuq00500
Organism: Corynebacterium ulcerans 210931 (Prokaryotes > Bacteria > Actinomycetota > Corynebacterium)
Genes are placed on KEGG's reference pathway by orthology. The organism may not use every step.
Class: Metabolism > Carbohydrate metabolism

Glycogen degradation, glycogen => glucose-6P (module M00855, complete in this genome):
1) Starch => D-Glucose 1-phosphate. Starch + Orthophosphate <=> Amylose + D-Glucose 1-phosphate (R02111, EC 2.4.1.1). Catalysed by glycogen phosphorylase: glgP (Cul210931_1421); 4-alpha-glucanotransferase: malQ (Cul210931_1609); pullulanase: pulA (Cul210931_0748).
2) D-Glucose 1-phosphate <=> D-Glucose 6-phosphate (R08639, EC 5.4.2.2). Catalysed by phosphoglucomutase: pgm (Cul210931_1766).

Trehalose biosynthesis, D-glucose-1P => trehalose (module M00565, partly present):
1) D-Glucose 1-phosphate => ADP-glucose. ATP + D-Glucose 1-phosphate <=> Diphosphate + ADP-glucose (R00948, EC 2.7.7.27). Catalysed by glucose-1-phosphate adenylyltransferase: glgC (Cul210931_0838).
2) ADP-glucose => Amylose. Reaction R02421. No gene is listed for this step.
3) Amylose <=> Starch (R02110, EC 2.4.1.18). Catalysed by 1,4-alpha-glucan branching enzyme: glgB (Cul210931_0906).
4) Starch => Maltodextrin. Starch + n H2O <=> (n+1) Maltodextrin (R11261, EC 3.2.1.68). Catalysed by isoamylase: glgX (Cul210931_1441).
5) Maltodextrin <=> 1-alpha-D-[(1->4)-alpha-D-Glucosyl](n-1)-alpha-D-glucopyranoside. Reaction R01824. No gene is listed for this step.
6) 1-alpha-D-[(1->4)-alpha-D-Glucosyl](n-1)-alpha-D-glucopyranoside => alpha,alpha-Trehalose. Reaction R11256. No gene is listed for this step.

Further reactions:
- D-Glucose 1-phosphate => UDP-glucose. UTP + D-Glucose 1-phosphate <=> Diphosphate + UDP-glucose (R00289, EC 2.7.7.9). Catalysed by UTP--glucose-1-phosphate uridylyltransferase: galU (Cul210931_0712).
- D-Glucose => D-Glucose 6-phosphate. ATP + D-Glucose <=> ADP + D-Glucose 6-phosphate (R00299, EC 2.7.1.2). Catalysed by glucokinase: nanK (Cul210931_2239), glk (Cul210931_1490).
- D-Glucose 6-phosphate <=> D-Fructose 6-phosphate (R00771, EC 5.3.1.9). Catalysed by glucose-6-phosphate isomerase: pgi (Cul210931_0686).
- UDP-glucose + D-Glucose 6-phosphate => alpha,alpha'-Trehalose 6-phosphate. UDP-glucose + alpha-D-Glucose 6-phosphate <=> UDP + alpha,alpha'-Trehalose 6-phosphate (R02737, EC 2.4.1.15). Catalysed by trehalose 6-phosphate synthase: otsA (Cul210931_1897).
- alpha,alpha'-Trehalose 6-phosphate => alpha,alpha-Trehalose. alpha,alpha'-Trehalose 6-phosphate + H2O <=> alpha,alpha-Trehalose + Orthophosphate (R02778, EC 3.1.3.12). Catalysed by trehalose 6-phosphate phosphatase: otsB (Cul210931_1899).
- alpha,alpha-Trehalose => alpha,alpha'-Trehalose 6-phosphate. alpha,alpha-Trehalose + Protein N(pi)-phospho-L-histidine <=> alpha,alpha'-Trehalose 6-phosphate + Protein histidine (R02780, EC 2.7.1.201). Catalysed by sugar PTS system EIIA component: nagE2 (Cul210931_0172).
- D-Glucose 1-phosphate + ADP-glucose => alpha-Maltose 1-phosphate. ADP-glucose + D-Glucose 1-phosphate <=> ADP + alpha-Maltose 1-phosphate (R11530, EC 2.4.1.342). Catalysed by alpha-maltose-1-phosphate synthase: glgA (Cul210931_0837).
- alpha-Maltose 1-phosphate => Amylose. alpha-Maltose 1-phosphate + Amylose(n) <=> Orthophosphate + Amylose(n+2) (R09994, EC 2.4.99.16). Catalysed by starch synthase (maltosyl-transferring): glgE (Cul210931_0907).
- Maltose => D-Glucose. Maltose + H2O <=> 2 D-Glucose (R00028, EC 3.2.1.20). Catalysed by alpha-glucosidase: malL (Cul210931_0067).
- Maltose => Maltose 6'-phosphate. Protein N(pi)-phospho-L-histidine + Maltose <=> Protein histidine + Maltose 6'-phosphate (R04111, EC 2.7.1.208). Catalysed by sugar PTS system EIIA component: nagE2.
- Maltose => D-Glucose + Amylose. Amylose + n D-Glucose <=> n Maltose (R05196, EC 2.4.1.25). Catalysed by 4-alpha-glucanotransferase: malQ.
- Sucrose => D-Glucose + D-Fructose. Sucrose + H2O <=> D-Fructose + D-Glucose (R00801, EC 3.2.1.20, 3.2.1.26). Catalysed by alpha-glucosidase: malL; beta-fructofuranosidase: scrB (Cul210931_0835).
- Sucrose 6-phosphate => D-Fructose + D-Glucose 6-phosphate. Sucrose 6-phosphate + H2O <=> D-Fructose + D-Glucose 6-phosphate (R03921, EC 3.2.1.26). Catalysed by beta-fructofuranosidase: scrB.

Modules complete in this genome:
- Glycogen degradation, glycogen => glucose-6P (M00855)
